One subsystem of AGORA 1.03 Yokenella regensburgei ATCC 43003, a genome-scale metabolic model of Yokenella regensburgei ATCC 43003: 190 reactions and 29 genes (part 1 of 2).

- 14-methyl-hexa-decanoyl-ACP + Coenzyme A <=> acyl carrier protein + fa12coa,Anteiso-C17:0 CoA Anteisoheptadecanoyl-CoA in the cytosol. 14-methyl-hexa-decanoyl-ACP[acyl-carrier-protein] transferase, encoded by g.23117.CDS.2514.
- 2-methylbutanoyl-CoA(4-) + acyl carrier protein <=> 2-methylbutanoyl-ACP,2-methylbutyryl-ACP + Coenzyme A in the cytosol. 2-methylbutanoyl-CoA[acyl-carrier-protein] transferase, encoded by g.23117.CDS.2514.
- 12-methyl-tetra-decanoyl-ACP + Coenzyme A <=> acyl carrier protein + fa4coa,Anteiso-C15:0 CoA Anteisopentadecanoyl-CoA in the cytosol. 12-methyl-tetra-decanoyl-ACP[acyl-carrier-protein] transferase, encoded by g.23117.CDS.2514.
- acyl carrier protein + isobutyryl-CoA(4-) <=> 2-methylpropionyl-ACP,isobutyryl-ACP + Coenzyme A in the cytosol. 2-methylpropionyl-CoA[acyl-carrier-protein] transferase, encoded by g.23117.CDS.2514.
- 14-methyl-pentadecanoyl-ACP + Coenzyme A <=> acyl carrier protein + fa6coa,Iso-C16:0 CoA Isohexadecanoyl-CoA in the cytosol. 14-methyl-pentadecanoyl-ACP[acyl-carrier-protein] transferase, encoded by g.23117.CDS.2514.
- 15-methyl-hexa-decanoyl-ACP + Coenzyme A <=> acyl carrier protein + fa11coa, Iso-C17:0 CoA Isoheptadecanoyl-CoA in the cytosol. 15-methyl-hexa-decanoyl-ACP[acyl-carrier-protein] transferase, encoded by g.23117.CDS.2514.
- 13-methyl-tetra-decanoyl-ACP + Coenzyme A <=> acyl carrier protein + fa3coa,Iso-C15:0 CoA Isopentadecanoyl-CoA in the cytosol. 13-methyl-tetra-decanoyl-ACP[acyl-carrier-protein] transferase, encoded by g.23117.CDS.2514.
- 12-methyl-tridecanoyl-ACP + Coenzyme A <=> acyl carrier protein + fa1coa,Iso-C14:0 CoA Isotetradecanoyl-CoA in the cytosol. 12-methyl-tridecanoyl-ACP[acyl-carrier-protein] transferase, encoded by g.23117.CDS.2514.
- acyl carrier protein + Isovaleryl-CoA <=> 3-methylbutanoyl-ACP,isovaleryl-ACP + Coenzyme A in the cytosol. 3-methylbutanoyl-CoA[acyl-carrier-protein] transferase, encoded by g.23117.CDS.2514.
- Coenzyme A + Palmitoyl-ACP (n-C16:0ACP) <=> acyl carrier protein + Palmitoyl-CoA (n-C16:0CoA) in the cytosol. hexadecanoyl-ACP[acyl-carrier-protein] transferase, encoded by g.23117.CDS.2514.
- Coenzyme A + Octadecanoyl-ACP (n-C18:0ACP) <=> acyl carrier protein + Stearoyl-CoA (n-C18:0CoA) in the cytosol. stearyl-ACP[acyl-carrier-protein] transferase, encoded by g.23117.CDS.2514.
- Coenzyme A + Myristoyl-ACP (n-C14:0ACP) <=> acyl carrier protein + Tetradecanoyl-CoA (n-C14:0CoA) in the cytosol. tetradecanoyl-ACP[acyl-carrier-protein] transferase, encoded by g.23117.CDS.2514.
- 1-tetradecanoyl-sn-glycerol 3-phosphate + Tetradecanoyl-CoA (n-C14:0CoA) => Coenzyme A + 1,2-ditetradecanoyl-sn-glycerol 3-phosphate in the cytosol. myristoyl-1-acylglycerol-3-phosphate O-acyltransferase, encoded by g.23117.CDS.1460.
- CTP + proton + 1,2-ditetradecanoyl-sn-glycerol 3-phosphate => CDP-1,2-ditetradecanoylglycerol + Diphosphate in the cytosol. CDP-diacylglycerol synthetase (n-C14:0) (EC 2.7.7.41), encoded by g.23117.CDS.23.
- CDP-1,2-ditetradecanoylglycerol + Water => CMP + 2 proton + 1,2-ditetradecanoyl-sn-glycerol 3-phosphate in the cytosol. CDP-Diacylglycerol pyrophostatase (n-C14:0) (EC 3.6.1.26), encoded by g.23117.CDS.1184 or g.23117.CDS.3691.
- CDP-1,2-ditetradecanoylglycerol + Glycerol 3-phosphate => CMP + proton + Phosphatidylglycerophosphate (ditetradecanoyl, n-C14:0) in the cytosol. Phosphatidylglycerol synthase (n-C14:0), encoded by g.23117.CDS.3535.
- Water + Phosphatidylglycerophosphate (ditetradecanoyl, n-C14:0) => Phosphatidylglycerol (ditetradecanoyl, n-C14:0) + hydrogenphosphate in the cytosol. phosphatidylglycerol phosphate phosphatase (n-C14:0), encoded by g.23117.CDS.2412 or g.23117.CDS.3476.
- 2 Phosphatidylglycerol (ditetradecanoyl, n-C14:0) <=> cardiolipin (tetratetradecanoyl, n-C14:0) + Glycerol in the cytosol. myristoyl-cardiolipin synthase, encoded by g.23117.CDS.3811 or g.23117.CDS.2727.
- 2 Phosphatidylglycerol (dihexadecanoyl, n-C16:0) <=> cardiolipin (tetrahexadecanoyl, n-C16:0) + Glycerol in the cytosol. palmitoyl-cardiolipin synthase, encoded by g.23117.CDS.3811 or g.23117.CDS.2727.
- 2 Phosphatidylglycerol (dioctadecanoyl, n-C18:0) <=> cardiolipin (tetraoctadecanoyl, n-C18:0) + Glycerol in the cytosol. stearoyl-cardiolipin synthase, encoded by g.23117.CDS.3811 or g.23117.CDS.2727.
- 2 Phosphatidylglycerol (12-methyl-tetradecanoyl, anteiso-C15) <=> cardiolipin (12-methyl-tetradecanoyl, anteiso-C15) + Glycerol in the cytosol. anteisopentadecanoyl-cardiolipin synthase, encoded by g.23117.CDS.2727 or g.23117.CDS.3811.
- 2 Phosphatidylglycerol (14-methyl-hexadecanoyl, anteiso-C17) <=> cardiolipin (14-methyl-hexadecanoyl, anteiso-C17) + Glycerol in the cytosol. anteisoheptadecanoyl-cardiolipin synthase, encoded by g.23117.CDS.2727 or g.23117.CDS.3811.
- 2 Phosphatidylglycerol (12-methyltridecanoyl, iso-C14) <=> cardiolipin (12-methyl-tridecanoyl, iso-C14) + Glycerol in the cytosol. isotetradecanoyl-cardiolipin synthase, encoded by g.23117.CDS.2727 or g.23117.CDS.3811.
- 2 Phosphatidylglycerol (13-methyltetradecanoyl, iso-C15) <=> cardiolipin (13-methyl-tetradecanoyl, iso-C15) + Glycerol in the cytosol. isopentadecanoyl-cardiolipin synthase, encoded by g.23117.CDS.3811 or g.23117.CDS.2727.
- 2 Phosphatidylglycerol (14-methylpentadecanoyl, iso-C16) <=> cardiolipin (14-methyl-pentadecanoyl, iso-C16) + Glycerol in the cytosol. isohexadecanoyl-cardiolipin synthase, encoded by g.23117.CDS.3811 or g.23117.CDS.2727.
- 2 Phosphatidylglycerol (15-methyl-hexadecanoyl, iso-C17) <=> cardiolipin (15-methyl-hexadecanoyl, iso-C17) + Glycerol in the cytosol. isoheptadecanoyl-cardiolipin synthase, encoded by g.23117.CDS.3811 or g.23117.CDS.2727.
- ATP + Glycerol => ADP + Glycerol 3-phosphate + proton in the cytosol. Glycerol Kinase (EC 2.7.1.30), encoded by g.23117.CDS.1471.
- Dodecanoyl-ACP (n-C12:0ACP) + Glycerol 3-phosphate => 1-acyl-sn-glycerol 3-phosphate(2-) + acyl carrier protein in the cytosol. glycerol-3-phosphate acyltransferase (C12:0) (EC 2.3.1.15), encoded by g.23117.CDS.161 or (g.23117.CDS.1491 and g.23117.CDS.2363).
- 1-acyl-sn-glycerol 3-phosphate(2-) + Dodecanoyl-ACP (n-C12:0ACP) => acyl carrier protein + 1,2-didodecanoyl-sn-glycerol 3-phosphate in the cytosol. 1-tetradecanoyl-sn-glycerol 3-phosphate O-acyltransferase (n-C12:0) (EC 2.3.1.51), encoded by g.23117.CDS.1460.
- CTP + proton + 1,2-didodecanoyl-sn-glycerol 3-phosphate => CDP-1,2-didodecanoylglycerol + Diphosphate in the cytosol. CDP-diacylglycerol synthetase (n-C12:0) (EC 2.7.7.41), encoded by g.23117.CDS.23.
- CDP-1,2-didodecanoylglycerol + Water => CMP + 2 proton + 1,2-didodecanoyl-sn-glycerol 3-phosphate in the cytosol. CDP-Diacylglycerol pyrophostatase (n-C12:0) (EC 3.6.1.26), encoded by g.23117.CDS.1184 or g.23117.CDS.3691.
- CDP-1,2-didodecanoylglycerol + Glycerol 3-phosphate => CMP + proton + Phosphatidylglycerophosphate (didodecanoyl, n-C12:0) in the cytosol. Phosphatidylglycerol synthase (n-C12:0) (EC 2.7.8.5), encoded by g.23117.CDS.3535.
- Water + Phosphatidylglycerophosphate (didodecanoyl, n-C12:0) => Phosphatidylglycerol (didodecanoyl, n-C12:0) + hydrogenphosphate in the cytosol. phosphatidylglycerol phosphate phosphatase (n-C14:0) (EC 3.1.3.27), encoded by g.23117.CDS.2412 or g.23117.CDS.3476.
- CDP-1,2-didodecanoylglycerol + L-serine => CMP + proton + phosphatidylserine (didodecanoyl, n-C12:0) in the cytosol. Phosphatidylserine syntase (n-C12:0) (EC 2.7.8.8), encoded by g.23117.CDS.4094.
- proton + phosphatidylserine (didodecanoyl, n-C12:0) => carbon dioxide + phosphatidylethanolamine (didodecanoyl, n-C12:0) in the cytosol. Phosphatidylserine decarboxylase (n-C12:0) (EC 4.1.1.65), encoded by g.23117.CDS.75.
- 1-acyl-sn-glycerol 3-phosphate(2-) + Water => laurate + Glycerol 3-phosphate + proton in the cytosol. Lysophospholipase L1 (2-acylglycerophosphotidate, n-C12:0), encoded by g.23117.CDS.618.
- Glycerol 3-phosphate + Myristoyl-ACP (n-C14:0ACP) => 1-tetradecanoyl-sn-glycerol 3-phosphate + acyl carrier protein in the cytosol. glycerol-3-phosphate acyltransferase (C14:0) (EC 2.3.1.15), encoded by g.23117.CDS.161 or (g.23117.CDS.2363 and g.23117.CDS.1491).
- 1-tetradecanoyl-sn-glycerol 3-phosphate + Myristoyl-ACP (n-C14:0ACP) => acyl carrier protein + 1,2-ditetradecanoyl-sn-glycerol 3-phosphate in the cytosol. 1-tetradecanoyl-sn-glycerol 3-phosphate O-acyltransferase (n-C14:0) (EC 2.3.1.51), encoded by g.23117.CDS.1460.
- 1-tetradecanoyl-sn-glycerol 3-phosphate + Water => Glycerol 3-phosphate + proton + tetradecanoate (n-C14:0) in the cytosol. Lysophospholipase L1 (2-acylglycerophosphotidate, n-C14:0), encoded by g.23117.CDS.618.
- Glycerol 3-phosphate + cis-tetradec-7-enoyl-[acyl-carrier protein] (n-C14:1) => 1-tetradec-7-enoyl-sn-glycerol 3-phosphate + acyl carrier protein in the cytosol. glycerol-3-phosphate acyltransferase (C14:1) (EC 2.3.1.15), encoded by g.23117.CDS.161 or (g.23117.CDS.1491 and g.23117.CDS.2363).
- 1-tetradec-7-enoyl-sn-glycerol 3-phosphate + cis-tetradec-7-enoyl-[acyl-carrier protein] (n-C14:1) => acyl carrier protein + 1,2-ditetradec-7-enoyl-sn-glycerol 3-phosphate in the cytosol. 1-tetradec-7-enoyl-sn-glycerol 3-phosphate O-acyltransferase (n-C14:1) (EC 2.3.1.51), encoded by g.23117.CDS.1460.
- CTP + proton + 1,2-ditetradec-7-enoyl-sn-glycerol 3-phosphate => CDP-1,2-ditetradec-7-enoylglycerol + Diphosphate in the cytosol. CDP-diacylglycerol synthetase (n-C14:1) (EC 2.7.7.41), encoded by g.23117.CDS.23.
- CDP-1,2-ditetradec-7-enoylglycerol + Water => CMP + 2 proton + 1,2-ditetradec-7-enoyl-sn-glycerol 3-phosphate in the cytosol. CDP-Diacylglycerol pyrophostatase (n-C14:1) (EC 3.6.1.26), encoded by g.23117.CDS.3691 or g.23117.CDS.1184.
- CDP-1,2-ditetradec-7-enoylglycerol + Glycerol 3-phosphate => CMP + proton + Phosphatidylglycerophosphate (ditetradec-7-enoyl, n-C14:1) in the cytosol. Phosphatidylglycerol synthase (n-C14:1), encoded by g.23117.CDS.3535.
- Water + Phosphatidylglycerophosphate (ditetradec-7-enoyl, n-C14:1) => Phosphatidylglycerol (ditetradec-7-enoyl, n-C14:1) + hydrogenphosphate in the cytosol. phosphatidylglycerol phosphate phosphatase (n-C14:1), encoded by g.23117.CDS.2412 or g.23117.CDS.3476.
- CDP-1,2-ditetradec-7-enoylglycerol + L-serine => CMP + proton + phosphatidylserine (ditetradec-7-enoyl, n-C14:1) in the cytosol. Phosphatidylserine syntase (n-C14:1), encoded by g.23117.CDS.4094.
- proton + phosphatidylserine (ditetradec-7-enoyl, n-C14:1) => carbon dioxide + phosphatidylethanolamine (ditetradec-7-enoyl, n-C14:1) in the cytosol. Phosphatidylserine decarboxylase (n-C14:1), encoded by g.23117.CDS.75.
- 1-tetradec-7-enoyl-sn-glycerol 3-phosphate + Water => Glycerol 3-phosphate + proton + tetradecenoate (n-C14:1) in the cytosol. Lysophospholipase L1 (2-acylglycerophosphotidate, n-C14:1), encoded by g.23117.CDS.618.
- Glycerol 3-phosphate + Palmitoyl-ACP (n-C16:0ACP) => 1-hexadecanoyl-sn-glycerol 3-phosphate + acyl carrier protein in the cytosol. glycerol-3-phosphate acyltransferase (C16:0) (EC 2.3.1.15), encoded by g.23117.CDS.161 or (g.23117.CDS.2363 and g.23117.CDS.1491).
- 1-hexadecanoyl-sn-glycerol 3-phosphate + Palmitoyl-CoA (n-C16:0CoA) => Coenzyme A + 1,2-dihexadecanoyl-sn-glycerol 3-phosphate in the cytosol. palmitoyl-1-acylglycerol-3-phosphate O-acyltransferase, encoded by g.23117.CDS.1460.
- CTP + proton + 1,2-dihexadecanoyl-sn-glycerol 3-phosphate => CDP-1,2-dihexadecanoylglycerol + Diphosphate in the cytosol. CDP-diacylglycerol synthetase (n-C16:0) (EC 2.7.7.41), encoded by g.23117.CDS.23.
- CDP-1,2-dihexadecanoylglycerol + Water => CMP + 2 proton + 1,2-dihexadecanoyl-sn-glycerol 3-phosphate in the cytosol. CDP-Diacylglycerol pyrophostatase (n-C16:0) (EC 3.6.1.26), encoded by g.23117.CDS.3691 or g.23117.CDS.1184.
- CDP-1,2-dihexadecanoylglycerol + Glycerol 3-phosphate => CMP + proton + Phosphatidylglycerophosphate (dihexadecanoyl, n-C16:0) in the cytosol. Phosphatidylglycerol synthase (n-C16:0) (EC 2.7.8.5), encoded by g.23117.CDS.3535.
- Water + Phosphatidylglycerophosphate (dihexadecanoyl, n-C16:0) => Phosphatidylglycerol (dihexadecanoyl, n-C16:0) + hydrogenphosphate in the cytosol. phosphatidylglycerol phosphate phosphatase (n-C16:0) (EC 3.1.3.27), encoded by g.23117.CDS.2412 or g.23117.CDS.3476.
- CDP-1,2-dihexadecanoylglycerol + L-serine => CMP + proton + phosphatidylserine (dihexadecanoyl, n-C16:0) in the cytosol. Phosphatidylserine syntase (n-C16:0) (EC 2.7.8.8), encoded by g.23117.CDS.4094.
- proton + phosphatidylserine (dihexadecanoyl, n-C16:0) => carbon dioxide + phosphatidylethanolamine (dihexadecanoyl, n-C16:0) in the cytosol. Phosphatidylserine decarboxylase (n-C16:0) (EC 4.1.1.65), encoded by g.23117.CDS.75.
- 1-hexadecanoyl-sn-glycerol 3-phosphate + Palmitoyl-ACP (n-C16:0ACP) => acyl carrier protein + 1,2-dihexadecanoyl-sn-glycerol 3-phosphate in the cytosol. 1-hexadecanoyl-sn-glycerol 3-phosphate O-acyltransferase (n-C16:0) (EC 2.3.1.51), encoded by g.23117.CDS.1460.
- 1-hexadecanoyl-sn-glycerol 3-phosphate + Water => Glycerol 3-phosphate + proton + Hexadecanoate (n-C16:0) in the cytosol. Lysophospholipase L1 (2-acylglycerophosphotidate, n-C16:0), encoded by g.23117.CDS.618.
- Glycerol 3-phosphate + cis-hexadec-9-enoyl-[acyl-carrier protein] (n-C16:1) => 1-hexadec-9-enoyl-sn-glycerol 3-phosphate + acyl carrier protein in the cytosol. glycerol-3-phosphate acyltransferase (C16:1) (EC 2.3.1.15), encoded by g.23117.CDS.161 or (g.23117.CDS.1491 and g.23117.CDS.2363).
- 1-hexadec-9-enoyl-sn-glycerol 3-phosphate + cis-hexadec-9-enoyl-[acyl-carrier protein] (n-C16:1) => acyl carrier protein + 1,2-dihexadec-9-enoyl-sn-glycerol 3-phosphate in the cytosol. 1-hexadec-7-enoyl-sn-glycerol 3-phosphate O-acyltransferase (n-C16:1) (EC 2.3.1.51), encoded by g.23117.CDS.1460.
- CTP + proton + 1,2-dihexadec-9-enoyl-sn-glycerol 3-phosphate => CDP-1,2-dihexadec-9-enoylglycerol + Diphosphate in the cytosol. CDP-diacylglycerol synthetase (n-C16:1) (EC 2.7.7.41), encoded by g.23117.CDS.23.
- CDP-1,2-dihexadec-9-enoylglycerol + Water => CMP + 2 proton + 1,2-dihexadec-9-enoyl-sn-glycerol 3-phosphate in the cytosol. CDP-Diacylglycerol pyrophostatase (n-C16:1) (EC 3.6.1.26), encoded by g.23117.CDS.1184 or g.23117.CDS.3691.
- CDP-1,2-dihexadec-9-enoylglycerol + Glycerol 3-phosphate => CMP + proton + Phosphatidylglycerophosphate (dihexadec-9-enoyl, n-C16:1) in the cytosol. Phosphatidylglycerol synthase (n-C16:1) (EC 2.7.8.5), encoded by g.23117.CDS.3535.
- Water + Phosphatidylglycerophosphate (dihexadec-9-enoyl, n-C16:1) => Phosphatidylglycerol (dihexadec-9-enoyl, n-C16:1) + hydrogenphosphate in the cytosol. phosphatidylglycerol phosphate phosphatase (n-C16:1) (EC 3.1.3.27), encoded by g.23117.CDS.2412 or g.23117.CDS.3476.
- CDP-1,2-dihexadec-9-enoylglycerol + L-serine => CMP + proton + phosphatidylserine (dihexadec-9-enoyl, n-C16:1) in the cytosol. Phosphatidylserine syntase (n-C16:1) (EC 2.7.8.8), encoded by g.23117.CDS.4094.
- proton + phosphatidylserine (dihexadec-9-enoyl, n-C16:1) => carbon dioxide + phosphatidylethanolamine (dihexadec-9enoyl, n-C16:1) in the cytosol. Phosphatidylserine decarboxylase (n-C16:1) (EC 4.1.1.65), encoded by g.23117.CDS.75.
- 1-hexadec-9-enoyl-sn-glycerol 3-phosphate + Water => Glycerol 3-phosphate + proton + Hexadecenoate (n-C16:1) in the cytosol. Lysophospholipase L1 (2-acylglycerophosphotidate, n-C16:1), encoded by g.23117.CDS.618.
- Glycerol 3-phosphate + Octadecanoyl-ACP (n-C18:0ACP) => 1-octadecanoyl-sn-glycerol 3-phosphate + acyl carrier protein in the cytosol. glycerol-3-phosphate acyltransferase (C18:0) (EC 2.3.1.15), encoded by g.23117.CDS.161 or (g.23117.CDS.1491 and g.23117.CDS.2363).
- 1-octadecanoyl-sn-glycerol 3-phosphate + Stearoyl-CoA (n-C18:0CoA) => Coenzyme A + 1,2-dioctadecanoyl-sn-glycerol 3-phosphate in the cytosol. stearoyl-1-acylglycerol-3-phosphate O-acyltransferase, encoded by g.23117.CDS.1460.
- CTP + proton + 1,2-dioctadecanoyl-sn-glycerol 3-phosphate => CDP-1,2-dioctadecanoylglycerol + Diphosphate in the cytosol. CDP-diacylglycerol synthetase (n-C18:0) (EC 2.7.7.41), encoded by g.23117.CDS.23.
- CDP-1,2-dioctadecanoylglycerol + Water => CMP + 2 proton + 1,2-dioctadecanoyl-sn-glycerol 3-phosphate in the cytosol. CDP-Diacylglycerol pyrophostatase (n-C18:0) (EC 3.6.1.26), encoded by g.23117.CDS.3691 or g.23117.CDS.1184.
- CDP-1,2-dioctadecanoylglycerol + Glycerol 3-phosphate => CMP + proton + Phosphatidylglycerophosphate (dioctadecanoyl, n-C18:0) in the cytosol. Phosphatidylglycerol synthase (n-C18:0) (EC 2.7.8.5), encoded by g.23117.CDS.3535.
- Water + Phosphatidylglycerophosphate (dioctadecanoyl, n-C18:0) => Phosphatidylglycerol (dioctadecanoyl, n-C18:0) + hydrogenphosphate in the cytosol. phosphatidylglycerol phosphate phosphatase (n-C18:0) (EC 3.1.3.27), encoded by g.23117.CDS.2412 or g.23117.CDS.3476.
- CDP-1,2-dioctadecanoylglycerol + L-serine => CMP + proton + phosphatidylserine (dioctadecanoyl, n-C18:0) in the cytosol. Phosphatidylserine syntase (n-C18:0) (EC 2.7.8.8), encoded by g.23117.CDS.4094.
- proton + phosphatidylserine (dioctadecanoyl, n-C18:0) => carbon dioxide + phosphatidylethanolamine (dioctadecanoyl, n-C18:0) in the cytosol. Phosphatidylserine decarboxylase (n-C18:0) (EC 4.1.1.65), encoded by g.23117.CDS.75.
- 1-octadecanoyl-sn-glycerol 3-phosphate + Octadecanoyl-ACP (n-C18:0ACP) => acyl carrier protein + 1,2-dioctadecanoyl-sn-glycerol 3-phosphate in the cytosol. 1-octadecanoyl-sn-glycerol 3-phosphate O-acyltransferase (n-C18:0) (EC 2.3.1.51), encoded by g.23117.CDS.1460.
- 1-octadecanoyl-sn-glycerol 3-phosphate + Water => Glycerol 3-phosphate + proton + octadecanoate (n-C18:0) in the cytosol. Lysophospholipase L1 (2-acylglycerophosphotidate, n-C18:0), encoded by g.23117.CDS.618.
- Glycerol 3-phosphate + cis-octadec-11-enoyl-[acyl-carrier protein] (n-C18:1) => 1-octadec-11-enoyl-sn-glycerol 3-phosphate + acyl carrier protein in the cytosol. glycerol-3-phosphate acyltransferase (C18:1) (EC 2.3.1.15), encoded by g.23117.CDS.161 or (g.23117.CDS.2363 and g.23117.CDS.1491).
- 1-octadec-11-enoyl-sn-glycerol 3-phosphate + cis-octadec-11-enoyl-[acyl-carrier protein] (n-C18:1) => acyl carrier protein + 1,2-dioctadec-11-enoyl-sn-glycerol 3-phosphate in the cytosol. 1-octadec-7-enoyl-sn-glycerol 3-phosphate O-acyltransferase (n-C18:1) (EC 2.3.1.51), encoded by g.23117.CDS.1460.
- CTP + proton + 1,2-dioctadec-11-enoyl-sn-glycerol 3-phosphate => CDP-1,2-dioctadec-11-enoylglycerol + Diphosphate in the cytosol. CDP-diacylglycerol synthetase (n-C18:1) (EC 2.7.7.41), encoded by g.23117.CDS.23.
- CDP-1,2-dioctadec-11-enoylglycerol + Water => CMP + 2 proton + 1,2-dioctadec-11-enoyl-sn-glycerol 3-phosphate in the cytosol. CDP-Diacylglycerol pyrophostatase (n-C18:1) (EC 3.6.1.26), encoded by g.23117.CDS.3691 or g.23117.CDS.1184.
- CDP-1,2-dioctadec-11-enoylglycerol + Glycerol 3-phosphate => CMP + proton + Phosphatidylglycerophosphate (dioctadec-11-enoyl, n-C18:1) in the cytosol. Phosphatidylglycerol synthase (n-C18:1) (EC 2.7.8.5), encoded by g.23117.CDS.3535.
- Water + Phosphatidylglycerophosphate (dioctadec-11-enoyl, n-C18:1) => Phosphatidylglycerol (dioctadec-11-enoyl, n-C18:1) + hydrogenphosphate in the cytosol. phosphatidylglycerol phosphate phosphatase (n-C18:1) (EC 3.1.3.27), encoded by g.23117.CDS.2412 or g.23117.CDS.3476.
- CDP-1,2-dioctadec-11-enoylglycerol + L-serine => CMP + proton + phosphatidylserine (dioctadec-11-enoyl, n-C18:1) in the cytosol. Phosphatidylserine syntase (n-C18:1) (EC 2.7.8.8), encoded by g.23117.CDS.4094.
- proton + phosphatidylserine (dioctadec-11-enoyl, n-C18:1) => carbon dioxide + phosphatidylethanolamine (dioctadec-11-enoyl, n-C18:1) in the cytosol. Phosphatidylserine decarboxylase (n-C18:1) (EC 4.1.1.65), encoded by g.23117.CDS.75.
- 1-octadec-11-enoyl-sn-glycerol 3-phosphate + Water => Glycerol 3-phosphate + proton + octadecenoate (n-C18:1) in the cytosol. Lysophospholipase L1 (2-acylglycerophosphotidate, n-C18:1), encoded by g.23117.CDS.618.
- fa4coa,Anteiso-C15:0 CoA Anteisopentadecanoyl-CoA + Glycerol 3-phosphate + proton => 1-anteisopentadecanoyl-sn-glycerol 3-phosphate (12-methyl-tetradecanoyl, anteiso-C15) + Coenzyme A in the cytosol. anteisopentadecanoyl-glycerol-3-phosphate O-acyltransferase, encoded by g.23117.CDS.161 or (g.23117.CDS.2363 and g.23117.CDS.1491).
- 1-anteisopentadecanoyl-sn-glycerol 3-phosphate (12-methyl-tetradecanoyl, anteiso-C15) + fa4coa,Anteiso-C15:0 CoA Anteisopentadecanoyl-CoA => Coenzyme A + proton + 1,2-dianteisopentadecanoyl-sn-glycerol 3-phosphate (12-methyl-tetradecanoyl, anteiso-C15) in the cytosol. anteisopentadecanoyl-1-acylglycerol-3-phosphate O-acyltransferase, encoded by g.23117.CDS.1460.
- CTP + proton + 1,2-dianteisopentadecanoyl-sn-glycerol 3-phosphate (12-methyl-tetradecanoyl, anteiso-C15) => CDP-1,2-dianteisopentadecanoylglycerol (12-methyl-tetradecanoyl, anteiso-C15) + Diphosphate in the cytosol. anteisopentadecanoyl-phosphatidate cytidylyltransferase, encoded by g.23117.CDS.23.
- CDP-1,2-dianteisopentadecanoylglycerol (12-methyl-tetradecanoyl, anteiso-C15) + Glycerol 3-phosphate => CMP + proton + Phosphatidylglycerophosphate (12-methyl-tetradecanoyl, anteiso-C15) in the cytosol. anteisopentadecanoyl-CDPdiacylglycerolsn-glycerol-3-phosphate 3-phosphatidyltransferase, encoded by g.23117.CDS.3535.
- Water + Phosphatidylglycerophosphate (12-methyl-tetradecanoyl, anteiso-C15) => Phosphatidylglycerol (12-methyl-tetradecanoyl, anteiso-C15) + hydrogenphosphate in the cytosol. anteisopentadecanoyl-Phosphatidylglycerophosphate phosphohydrolase, encoded by g.23117.CDS.2412 or g.23117.CDS.3476.
- CDP-1,2-dianteisopentadecanoylglycerol (12-methyl-tetradecanoyl, anteiso-C15) + L-serine => CMP + proton + Phosphatidylserine (12-methyl-tetradecanoyl, anteiso-C15) in the cytosol. anteisopentadecanoyl-CDPdiacylglycerol-serine O-phosphatidyltransferase, encoded by g.23117.CDS.4094.
- proton + Phosphatidylserine (12-methyl-tetradecanoyl, anteiso-C15) => carbon dioxide + Phosphatidylethanolamine (12-methyl-tetradecanoyl, anteiso-C15) in the cytosol. anteisopentadecanoyl-phosphatidylserine decarboxylase, encoded by g.23117.CDS.75.
- fa12coa,Anteiso-C17:0 CoA Anteisoheptadecanoyl-CoA + Glycerol 3-phosphate => 1-anteisoheptadecanoyl-sn-glycerol 3-phosphate (14-methyl-hexadecanoyl, anteiso-C17) + Coenzyme A in the cytosol. anteisoheptadecanoyl-glycerol-3-phosphate O-acyltransferase, encoded by g.23117.CDS.161 or (g.23117.CDS.1491 and g.23117.CDS.2363).
- 1-anteisoheptadecanoyl-sn-glycerol 3-phosphate (14-methyl-hexadecanoyl, anteiso-C17) + fa12coa,Anteiso-C17:0 CoA Anteisoheptadecanoyl-CoA => Coenzyme A + 1,2-dianteisoheptadecanoyl-sn-glycerol 3-phosphate (14-methyl-hexadecanoyl, anteiso-C17) in the cytosol. anteisoheptadecanoyl-1-acylglycerol-3-phosphate O-acyltransferase, encoded by g.23117.CDS.1460.
- CTP + proton + 1,2-dianteisoheptadecanoyl-sn-glycerol 3-phosphate (14-methyl-hexadecanoyl, anteiso-C17) => CDP-1,2-dianteisoheptadecanoylglycerol (14-methyl-hexadecanoyl, anteiso-C17) + Diphosphate in the cytosol. anteisoheptadecanoyl-phosphatidate cytidylyltransferase, encoded by g.23117.CDS.23.
- CDP-1,2-dianteisoheptadecanoylglycerol (14-methyl-hexadecanoyl, anteiso-C17) + Glycerol 3-phosphate => CMP + proton + Phosphatidylglycerophosphate (14-methyl-hexadecanoyl, anteiso-C17) in the cytosol. anteisoheptadecanoyl-CDPdiacylglycerolsn-glycerol-3-phosphate 3-phosphatidyltransferase, encoded by g.23117.CDS.3535.

Subsystem: Glycerophospholipid metabolism